Model Exported from COBRA Toolbox (emilpaulitz/PCM): MetaCyc:mevalonate pathway I (eukaryotes and bacteria)
Organism: an organism or community that the file does not name
4 reactions and 2 genes.

1. isopentenyl-diphosphate Delta3-Delta2-isomerase, EC 5.3.3.2
   [PR0101] Isopentenyl_diphosphate + 0.000255203 prot_G00852 → Dimethylallyl_diphosphate  (chloroplast)
   Genes: ATN13_3G11850

2. isopentenyl-diphosphate Delta3-Delta2-isomerase (reversible), EC 5.3.3.2
   Dimethylallyl_diphosphate + 0.000255203 prot_G00852 → [PR0101] Isopentenyl_diphosphate  (chloroplast)
   Genes: ATN13_3G11850

3. isopentenyl-diphosphate Delta3-Delta2-isomerase, EC 5.3.3.2
   [PR0101] Isopentenyl_diphosphate + 0.000261037 prot_G01448 → Dimethylallyl_diphosphate  (chloroplast)
   Genes: ATN13_5G24180

4. isopentenyl-diphosphate Delta3-Delta2-isomerase (reversible), EC 5.3.3.2
   Dimethylallyl_diphosphate + 0.000261037 prot_G01448 → [PR0101] Isopentenyl_diphosphate  (chloroplast)
   Genes: ATN13_5G24180